A KEGG organism pathway
Organism: Nocardioides bizhenqiangii (Prokaryotes > Bacteria > Actinomycetota > Nocardioides)
Genes are placed on KEGG's reference pathway by orthology. The organism may not use every step.
Only part of this genome's gene assignments is listed here.

## Reaction sequence 1
Step 1: ADP => dADP. dADP + Thioredoxin disulfide + H2O <=> Thioredoxin + ADP (R02017, EC 1.17.4.1). Catalysed by ribonucleoside-diphosphate reductase alpha chain: SHK19_03365, SHK19_09365; ribonucleoside-diphosphate reductase beta chain: SHK19_09370.
Step 2: dADP <=> dATP. ATP + dADP <=> ADP + dATP (R01137, EC 2.7.4.6). Catalysed by nucleoside-diphosphate kinase: ndk (SHK19_15950).
Step 3: New starting compound: GDP => dGDP. dGDP + Thioredoxin disulfide + H2O <=> GDP + Thioredoxin (R02019, EC 1.17.4.1). Catalysed by ribonucleoside-diphosphate reductase alpha chain: SHK19_03365, SHK19_09365; ribonucleoside-diphosphate reductase beta chain: SHK19_09370.
Step 4: dGDP <=> dGTP. ATP + dGDP <=> ADP + dGTP (R01857, EC 2.7.4.6). Catalysed by nucleoside-diphosphate kinase: ndk.
Step 5: New starting compound: CDP => dCDP. dCDP + Thioredoxin disulfide + H2O <=> Thioredoxin + CDP (R02024, EC 1.17.4.1). Catalysed by ribonucleoside-diphosphate reductase alpha chain: SHK19_03365, SHK19_09365; ribonucleoside-diphosphate reductase beta chain: SHK19_09370.
Step 6: dCDP <=> dCTP. ATP + dCDP <=> ADP + dCTP (R02326, EC 2.7.4.6). Catalysed by nucleoside-diphosphate kinase: ndk.
Step 7: New starting compound: UDP <=> dUDP. dUDP + Thioredoxin disulfide + H2O <=> Thioredoxin + UDP (R02018, EC 1.17.4.1). Catalysed by ribonucleoside-diphosphate reductase alpha chain: SHK19_03365, SHK19_09365; ribonucleoside-diphosphate reductase beta chain: SHK19_09370.
Step 8: dUDP <=> dUTP. ATP + dUDP <=> ADP + dUTP (R02331, EC 2.7.4.6). Catalysed by nucleoside-diphosphate kinase: ndk.

## Reaction sequence 2
Step 1: UDP <=> dUDP. Reaction R02018 (SHK19_03365, SHK19_09365, SHK19_09370), as in step 7 of reaction sequence 1.
Step 2: dUDP <=> dUTP. Reaction R02331 (ndk), as in step 8 of reaction sequence 1.
Step 3: dUTP => dUMP. dUTP + H2O <=> dUMP + Diphosphate (R02100, EC 3.6.1.23). Catalysed by dUTP diphosphatase: dut (SHK19_13150).
Step 4: dUMP => dTMP. dUMP + 5,10-Methylenetetrahydrofolate <=> Dihydrofolate + dTMP (R02101, EC 2.1.1.45). Catalysed by thymidylate synthase: SHK19_09660.
Step 5: dTMP => dTDP. ATP + dTMP <=> ADP + dTDP (R02094, EC 2.7.4.9). Catalysed by dTMP kinase: tmk (SHK19_01090).
Step 6: dTDP <=> dTTP. ATP + dTDP <=> ADP + dTTP (R02093, EC 2.7.4.6). Catalysed by nucleoside-diphosphate kinase: ndk.

## Reaction sequence 3
Step 1: IMP => Xanthosine 5'-phosphate. IMP + NAD+ + H2O <=> Xanthosine 5'-phosphate + NADH + H+ (R01130, EC 1.1.1.205). Catalysed by IMP dehydrogenase: SHK19_17370, guaB (SHK19_17380).
Step 2: Xanthosine 5'-phosphate => GMP. ATP + Xanthosine 5'-phosphate + Ammonia <=> AMP + Diphosphate + GMP (R01230, EC 6.3.5.2). Catalysed by GMP synthase (glutamine-hydrolysing): SHK19_11465, guaA (SHK19_17295). Alternatively: ATP + Xanthosine 5'-phosphate + L-Glutamine + H2O <=> AMP + Diphosphate + GMP + L-Glutamate (R01231, EC 6.3.5.2). Catalysed by GMP synthase (glutamine-hydrolysing): SHK19_11465, guaA.
Step 3: GMP <=> GDP. ATP + GMP <=> ADP + GDP (R00332, EC 2.7.4.8). Catalysed by guanylate kinase: gmk (SHK19_10520).
Step 4: GDP <=> GTP. ATP + GDP <=> ADP + GTP (R00330, EC 2.7.4.6). Catalysed by nucleoside-diphosphate kinase: ndk.

## Reaction sequence 4
Step 1: UMP <=> UDP. ATP + UMP <=> ADP + UDP (R00158, EC 2.7.4.22). Catalysed by uridylate kinase: pyrH (SHK19_07805).
Step 2: UDP <=> UTP. ATP + UDP <=> ADP + UTP (R00156, EC 2.7.4.6). Catalysed by nucleoside-diphosphate kinase: ndk.
Step 3: UTP => CTP. ATP + UTP + Ammonia <=> ADP + Orthophosphate + CTP (R00571, EC 6.3.4.2). Catalysed by CTP synthase: SHK19_10800. Alternatively: ATP + UTP + L-Glutamine + H2O <=> ADP + Orthophosphate + CTP + L-Glutamate (R00573, EC 6.3.4.2). Catalysed by CTP synthase: SHK19_10800.
Step 4: CTP <=> CDP. ATP + CDP <=> ADP + CTP (R00570, EC 2.7.4.6). Catalysed by nucleoside-diphosphate kinase: ndk.

## Reaction sequence 5 (genes listed for only part of it)
Step 1: AMP => IMP. Reaction R00181.
Step 2: IMP => Inosine. IMP + H2O <=> Inosine + Orthophosphate (R01126, EC 3.1.3.5). Catalysed by 5'-nucleotidase: SHK19_20940.
Step 3: From the substrate of step 1: AMP => Adenosine. AMP + H2O <=> Adenosine + Orthophosphate (R00183, EC 3.1.3.5). Catalysed by 5'-nucleotidase: SHK19_20940.
Step 4: Adenosine => Inosine. Adenosine + H2O <=> Inosine + Ammonia (R01560, EC 3.5.4.4). Catalysed by adenosine deaminase: SHK19_02220, SHK19_16690; purine-nucleoside/S-methyl-5'-thioadenosine phosphorylase / adenosine deaminase: SHK19_13645.
Step 5: Inosine <=> Hypoxanthine. Inosine + Orthophosphate <=> Hypoxanthine + alpha-D-Ribose 1-phosphate (R01863, EC 2.4.2.1). Catalysed by purine-nucleoside phosphorylase: SHK19_16610; purine-nucleoside/S-methyl-5'-thioadenosine phosphorylase / adenosine deaminase: SHK19_13645.
Step 6: Hypoxanthine => Xanthine. Hypoxanthine + NAD+ + H2O <=> Xanthine + NADH + H+ (R01768, EC 1.17.1.4). Catalysed by xanthine dehydrogenase small subunit: SHK19_04520; xanthine dehydrogenase large subunit: xdhB (SHK19_04525).
Step 7: Xanthine => Urate. Xanthine + NAD+ + H2O <=> Urate + NADH + H+ (R02103, EC 1.17.1.4). Catalysed by xanthine dehydrogenase small subunit: SHK19_04520; xanthine dehydrogenase large subunit: xdhB.

## Reaction sequence 6
Step 1: IMP => N6-(1,2-Dicarboxyethyl)-AMP. GTP + IMP + L-Aspartate <=> GDP + Orthophosphate + N6-(1,2-Dicarboxyethyl)-AMP (R01135, EC 6.3.4.4). Catalysed by adenylosuccinate synthase: SHK19_19210.
Step 2: N6-(1,2-Dicarboxyethyl)-AMP => AMP. N6-(1,2-Dicarboxyethyl)-AMP <=> Fumarate + AMP (R01083, EC 4.3.2.2). Catalysed by adenylosuccinate lyase: purB (SHK19_19190).
Step 3: AMP <=> ADP. ATP + AMP <=> 2 ADP (R00127, EC 2.7.4.3). Catalysed by adenylate kinase: SHK19_04285.
Step 4: ADP <=> ATP. ATP + NDP <=> ADP + Nucleoside triphosphate (R00331, EC 2.7.4.6). Catalysed by nucleoside-diphosphate kinase: ndk.

## Reaction sequence 7 (genes listed for only part of it)
Step 1: GMP => Guanosine. GMP + H2O <=> Guanosine + Orthophosphate (R01227, EC 3.1.3.5). Catalysed by 5'-nucleotidase: SHK19_20940.
Step 2: Guanosine <=> Guanine. Guanosine + Orthophosphate <=> Guanine + alpha-D-Ribose 1-phosphate (R02147, EC 2.4.2.1). Catalysed by purine-nucleoside phosphorylase: SHK19_16610; purine-nucleoside/S-methyl-5'-thioadenosine phosphorylase / adenosine deaminase: SHK19_13645.
Step 3: Guanine => Xanthine. Reaction R01676.
Step 4: Xanthine => Urate. Reaction R02103 (SHK19_04520, xdhB), as in step 7 of reaction sequence 5.

## Further reactions
- Adenine <=> AMP. AMP + Diphosphate <=> Adenine + 5-Phospho-alpha-D-ribose 1-diphosphate (R00190, EC 2.4.2.7). Catalysed by adenine phosphoribosyltransferase: SHK19_10320.
- Hypoxanthine => IMP. IMP + Diphosphate <=> Hypoxanthine + 5-Phospho-alpha-D-ribose 1-diphosphate (R01132, EC 2.4.2.8). Catalysed by hypoxanthine phosphoribosyltransferase: hpt (SHK19_01465).
- GMP => IMP. IMP + Ammonia + NADP+ <=> GMP + NADPH + H+ (R01134, EC 1.7.1.7). Catalysed by GMP reductase: SHK19_11615.
- dGTP => Deoxyguanosine. dGTP + H2O <=> Deoxyguanosine + Triphosphate (R01856, EC 3.1.5.1). Catalysed by dGTPase: SHK19_08450.
- dGMP => Deoxyguanosine. dGMP + H2O <=> Deoxyguanosine + Orthophosphate (R01968, EC 3.1.3.5). Catalysed by 5'-nucleotidase: SHK19_20940.
- Deoxyguanosine <=> Guanine. Deoxyguanosine + Orthophosphate <=> Guanine + 2-Deoxy-D-ribose 1-phosphate (R01969, EC 2.4.2.1). Catalysed by purine-nucleoside phosphorylase: SHK19_16610.
- Guanine => GMP. GMP + Diphosphate <=> Guanine + 5-Phospho-alpha-D-ribose 1-diphosphate (R01229, EC 2.4.2.8). Catalysed by hypoxanthine phosphoribosyltransferase: hpt.
- dGMP <=> dGDP. ATP + dGMP <=> ADP + dGDP (R02090, EC 2.7.4.8). Catalysed by guanylate kinase: gmk.
- Uracil => UMP. UMP + Diphosphate <=> Uracil + 5-Phospho-alpha-D-ribose 1-diphosphate (R00966, EC 2.4.2.9). Catalysed by uracil phosphoribosyltransferase: upp (SHK19_20155); pyrimidine operon attenuation protein / uracil phosphoribosyltransferase: pyrR (SHK19_10475).
- UMP => Uridine. UMP + H2O <=> Uridine + Orthophosphate (R00963, EC 3.1.3.5). Catalysed by 5'-nucleotidase: SHK19_20940.
- CMP => Cytidine. CMP + H2O <=> Cytidine + Orthophosphate (R00511, EC 3.1.3.5). Catalysed by 5'-nucleotidase: SHK19_20940.
- CMP <=> CDP. ATP + CMP <=> ADP + CDP (R00512, EC 2.7.4.25). Catalysed by CMP/dCMP kinase: cmk (SHK19_10865).
- Cytidine => Uridine. Cytidine + H2O <=> Uridine + Ammonia (R01878, EC 3.5.4.5). Catalysed by cytidine deaminase: SHK19_16770.
- dUMP => dUDP. ATP + dUMP <=> ADP + dUDP (R02098, EC 2.7.4.9). Catalysed by dTMP kinase: tmk.
- dUMP => Deoxyuridine. dUMP + H2O <=> Deoxyuridine + Orthophosphate (R02102, EC 3.1.3.5). Catalysed by 5'-nucleotidase: SHK19_20940.
- Deoxyuridine => dUMP. ATP + Deoxyuridine <=> ADP + dUMP (R02099, EC 2.7.1.21). Catalysed by thymidine kinase: SHK19_09170.
- dCMP => Deoxycytidine. dCMP + H2O <=> Deoxycytidine + Orthophosphate (R01664, EC 3.1.3.5). Catalysed by 5'-nucleotidase: SHK19_20940.
- dCMP <=> dCDP. ATP + dCMP <=> ADP + dCDP (R01665, EC 2.7.4.25). Catalysed by CMP/dCMP kinase: cmk.
- Deoxycytidine => Deoxyuridine. Deoxycytidine + H2O <=> Deoxyuridine + Ammonia (R02485, EC 3.5.4.5). Catalysed by cytidine deaminase: SHK19_16770.
- dCTP => dUTP. dCTP + H2O <=> dUTP + Ammonia (R02325, EC 3.5.4.13). Catalysed by dCTP deaminase: dcd (SHK19_19705).
- dTMP => Thymidine. dTMP + H2O <=> Thymidine + Orthophosphate (R01569, EC 3.1.3.5). Catalysed by 5'-nucleotidase: SHK19_20940.
- Thymidine => dTMP. ATP + Thymidine <=> ADP + dTMP (R01567, EC 2.7.1.21). Catalysed by thymidine kinase: SHK19_09170.
- Thymidine <=> Thymine. Thymidine + Orthophosphate <=> Thymine + 2-Deoxy-D-ribose 1-phosphate (R01570, EC 2.4.2.4). Catalysed by thymidine phosphorylase: SHK19_16765.
- Adenosine <=> AMP. ATP + Adenosine <=> ADP + AMP (R00185, EC 2.7.1.20). Catalysed by adenosine kinase: SHK19_14085.
- Adenosine <=> Adenine. Adenosine + Orthophosphate <=> Adenine + alpha-D-Ribose 1-phosphate (R01561, EC 2.4.2.1). Catalysed by purine-nucleoside phosphorylase: SHK19_16610; purine-nucleoside/S-methyl-5'-thioadenosine phosphorylase / adenosine deaminase: SHK19_13645.
- Xanthine => Xanthosine 5'-phosphate. Xanthosine 5'-phosphate + Diphosphate <=> Xanthine + 5-Phospho-alpha-D-ribose 1-diphosphate (R02142, EC 2.4.2.8). Catalysed by hypoxanthine phosphoribosyltransferase: hpt.
- Xanthosine 5'-phosphate => Xanthosine. Xanthosine 5'-phosphate + H2O <=> Xanthosine + Orthophosphate (R02719, EC 3.1.3.5). Catalysed by 5'-nucleotidase: SHK19_20940.
- Xanthosine <=> Xanthine. Xanthosine + Orthophosphate <=> Xanthine + alpha-D-Ribose 1-phosphate (R02297, EC 2.4.2.1). Catalysed by purine-nucleoside phosphorylase: SHK19_16610.
- XTP => Xanthosine 5'-phosphate. XTP + H2O <=> Xanthosine 5'-phosphate + Diphosphate (R02720, EC 3.6.1.66). Catalysed by XTP/dITP diphosphohydrolase: rdgB (SHK19_05710).
- dIDP <=> dITP. ATP + dIDP <=> ADP + dITP (R03530, EC 2.7.4.6). Catalysed by nucleoside-diphosphate kinase: ndk.
- dITP => 2'-Deoxyinosine 5'-phosphate. dITP + H2O <=> 2'-Deoxyinosine 5'-phosphate + Diphosphate (R03531, EC 3.6.1.66). Catalysed by XTP/dITP diphosphohydrolase: rdgB.
- 2'-Deoxyinosine 5'-phosphate => Deoxyinosine. 2'-Deoxyinosine 5'-phosphate + H2O <=> Deoxyinosine + Orthophosphate (R12958, EC 3.1.3.5). Catalysed by 5'-nucleotidase: SHK19_20940.
- Deoxyinosine <=> Hypoxanthine. Deoxyinosine + Orthophosphate <=> Hypoxanthine + 2-Deoxy-D-ribose 1-phosphate (R02748, EC 2.4.2.1). Catalysed by purine-nucleoside phosphorylase: SHK19_16610.
- IDP <=> ITP. ATP + IDP <=> ADP + ITP (R00722, EC 2.7.4.6). Catalysed by nucleoside-diphosphate kinase: ndk.
- dAMP <=> dADP. ATP + dAMP <=> ADP + dADP (R01547, EC 2.7.4.3). Catalysed by adenylate kinase: SHK19_04285.
- dAMP => Deoxyadenosine. dAMP + H2O <=> Deoxyadenosine + Orthophosphate (R02088, EC 3.1.3.5). Catalysed by 5'-nucleotidase: SHK19_20940.
- Deoxyadenosine => Deoxyinosine. Deoxyadenosine + H2O <=> Deoxyinosine + Ammonia (R02556, EC 3.5.4.4). Catalysed by adenosine deaminase: SHK19_02220, SHK19_16690.
- Deoxyadenosine <=> Adenine. Deoxyadenosine + Orthophosphate <=> Adenine + 2-Deoxy-D-ribose 1-phosphate (R02557, EC 2.4.2.1). Catalysed by purine-nucleoside phosphorylase: SHK19_16610.

The pathway described above: Nucleotide metabolism - Nocardioides bizhenqiangii
KEGG pathway nbi01232
Class: Pathway map

## Modules complete in this genome
- Adenine ribonucleotide biosynthesis, IMP => ADP,ATP (M00049)
- Guanine ribonucleotide biosynthesis, IMP => GDP,GTP (M00050)
- Pyrimidine ribonucleotide biosynthesis, UMP => UDP/UTP,CDP/CTP (M00052)
- Deoxyribonucleotide biosynthesis, ADP/GDP/CDP/UDP => dATP/dGTP/dCTP/dUTP (M00053)
- Pyrimidine deoxyribonucleotide biosynthesis, UDP => dTTP (M00938)
- Adenine ribonucleotide degradation, AMP => Urate (M00958)
